Cardiolipin Biosynthesis CL(8:0/a-15:0/a-15:0/i-21:0) (SMP0543157)

Organism: Bos taurus
Category: Metabolite Pathway / Metabolic
Propagated by homology from SMP0359273

Description:
Cardiolipin (CL) is an important component of the inner mitochondrial membrane where it constitutes about 20% of the total lipid composition. It is essential for the optimal function of numerous enzymes that are involved in mitochondrial energy metabolism (Wikipedia). Cardiolipin biosynthesis occurs mainly in the mitochondria, but there also exists an alternative synthesis route for CDP-diacylglycerol that takes place in the endoplasmic reticulum. This second route may supplement this pathway. All membrane-localized enzymes are coloured dark green in the image. First, dihydroxyacetone phosphate (or glycerone phosphate) from glycolysis is used by the cytosolic enzyme glycerol-3-phosphate dehydrogenase [NAD(+)] to synthesize sn-glycerol 3-phosphate. Second, the mitochondrial outer membrane enzyme glycerol-3-phosphate acyltransferase esterifies an acyl-group to the sn-1 position of sn-glycerol 3-phosphate to form 1-acyl-sn-glycerol 3-phosphate (lysophosphatidic acid or LPA). Third, the enzyme 1-acyl-sn-glycerol-3-phosphate acyltransferase converts LPA into phosphatidic acid (PA or 1,2-diacyl-sn-glycerol 3-phosphate) by esterifying an acyl-group to the sn-2 position of the glycerol backbone. PA is then transferred to the inner mitochondrial membrane to continue cardiolipin synthesis. Fourth, magnesium-dependent phosphatidate cytidylyltransferase catalyzes the conversion of PA into CDP-diacylglycerol. Fifth, CDP-diacylglycerol--glycerol-3-phosphate 3-phosphatidyltransferase synthesizes phosphatidylglycerophosphate (PGP). Sixth, phosphatidylglycerophosphatase and protein-tyrosine phosphatase dephosphorylates PGP to form phosphatidylglycerol (PG). Last, cardiolipin synthase catalyzes the synthesis of cardiolipin by transferring a phosphatidyl group from a second CDP-diacylglycerol to PG. It requires a divalent metal cation cofactor.

Proteins:
Glycerol-3-phosphate dehydrogenase [NAD(+)], cytoplasmic (GPD1, Q5EA88); Glycerol-3-phosphate dehydrogenase [NAD(+)], cytoplasmic (GPD1, Q2HJE6); Phosphatidate cytidylyltransferase 2 (CDS2, A0JNC1); CDP-diacylglycerol--glycerol-3-phosphate 3-phosphatidyltransferase, mitochondrial (PGS1, Q2KJ28); Glycerol-3-phosphate acyltransferase; 1-Acyl-sn-glycerol-3-phosphate acyltransferase epsilon; Phosphatidylglycerophosphatase and protein-tyrosine phosphatase 1; Cardiolipin synthase

Genes in the diagram:
GPAM, AGPAT4, PTPMT1, CRLS1

Metabolites:
Anteisopentadecanoyl-CoA; CDP-DG(a-15:0/i-21:0); Coenzyme A; Cytidine monophosphate; Cytidine triphosphate; Dihydroxyacetone phosphate; Glycerol 3-phosphate; Hydrogen Ion; LysoPA(8:0/0:0); NAD; NADH; Octanoyl-CoA; PA(8:0/a-15:0); PG(16:0/16:0); Phosphate; Pyrophosphate; Water

Reactions among these elements:
1. Dihydroxyacetone phosphate + NADH => Glycerol 3-phosphate + NAD; enzyme: Glycerol-3-phosphate dehydrogenase [NAD(+)], cytoplasmic (GPD1)
2. Octanoyl-CoA + Glycerol 3-phosphate => Coenzyme A + LysoPA(8:0/0:0); enzyme: Glycerol-3-phosphate acyltransferase (GNPAT)
3. LysoPA(8:0/0:0) + Anteisopentadecanoyl-CoA => Coenzyme A + PA(8:0/a-15:0); enzyme: 1-Acyl-sn-glycerol-3-phosphate acyltransferase epsilon

References:
PMID 16305752, PMID 16276094, PMID 19393038